Nicotinate and nicotinamide metabolism in Liquorilactobacillus aquaticus DSM 21051
Subsystem of Lactobacillus aquaticus DSM 21051 (Tjmoutinho/Lactobacillus), a genome-scale metabolic model of Liquorilactobacillus aquaticus DSM 21051. It holds 10 reactions and 11 genes.
The model file names no subsystems; reactions are grouped by the subsystem or pathway that their identifiers have in BiGG, VMH, KEGG or MetaCyc, so a group may be only a fragment of its pathway.

- H2O + Nicotinamide → NH3 + Niacin in the cytosol. Nicotinamide amidohydrolase (EC 3.5.1.19, 3.5.1.4), encoded by 1423725_._3_._peg_._97.
- PPi + Nicotinate ribonucleotide ⇌ PRPP + Niacin in the cytosol. Nicotinate D-ribonucleotide:diphosphate phosphoribosyltransferase (EC 2.4.2.11), encoded by 1423725_._3_._peg_._1374 or 1423725_._3_._peg_._1462.
- H+ + PRPP + Quinolinate → CO2 + PPi + Nicotinate ribonucleotide in the cytosol. Nicotinate-nucleotide:pyrophosphate phosphoribosyltransferase (carboxylating) (EC 2.4.2.19), encoded by 1423725_._3_._peg_._186 or 1423725_._3_._peg_._49.
- ATP + Nicotinate ribonucleotide ⇌ PPi + Deamido-NAD in the cytosol. ATP:nicotinamide-nucleotide adenylyltransferase (EC 2.7.7.1, 2.7.7.18), encoded by 1423725_._3_._peg_._940 or 1423725_._3_._peg_._940.
- ATP + NH3 + Deamido-NAD → NAD + PPi + AMP + 2 H+ in the cytosol. deamido-NAD+:ammonia ligase (AMP-forming) (EC 6.3.1.5, 6.3.5.1), encoded by 1423725_._3_._peg_._1461.
- ATP + N-Ribosylnicotinamide ⇌ ADP + H+ + Nicotinamide ribonucleotide in the cytosol. ATP:N-ribosylnicotinamide 5'-phosphotransferase (EC 2.7.1.22), encoded by 1423725_._3_._peg_._716.
- ATP + Nicotinamide ribonucleotide ⇌ NAD + PPi in the cytosol. ATP:nicotinamide-nucleotide adenylyltransferase (EC 2.7.7.1, 2.7.7.18), encoded by 1423725_._3_._peg_._940.
- ATP + NAD ⇌ NADP + ADP + H+ in the cytosol. ATP:NAD+ 2'-phosphotransferase (EC 2.7.1.23), encoded by 1423725_._3_._peg_._1338.
- O2 + L-Aspartate → H2O2 + H+ + Iminoaspartate in the cytosol. L-aspartate:oxygen oxidoreductase (EC 1.4.3.16), encoded by 1423725_._3_._peg_._185.
- Glycerone-phosphate + Iminoaspartate → 2 H2O + Phosphate + Quinolinate in the cytosol. glycerone phosphate:iminosuccinate alkyltransferase (cyclizing) (EC 2.5.1.72), encoded by 1423725_._3_._peg_._187.

Genes: 1423725_._3_._peg_._187, 1423725_._3_._peg_._186, 1423725_._3_._peg_._49, 1423725_._3_._peg_._97, 1423725_._3_._peg_._940, 1423725_._3_._peg_._1374, 1423725_._3_._peg_._1462, 1423725_._3_._peg_._716, 1423725_._3_._peg_._1338, 1423725_._3_._peg_._185, 1423725_._3_._peg_._1461